1581050.0 (lanl/friendlyNets): Citrate cycle (TCA cycle)
Organism: Corynebacterium sp. HMSC04H06
11 reactions and 7 genes.
The model file names no subsystems; reactions are grouped by the subsystem or pathway that their identifiers have in BiGG, VMH, KEGG or MetaCyc, so a group may be only a fragment of its pathway.

1. Pyruvate:carbon-dioxide ligase (ADP-forming) (rxn00250_c0), EC 6.4.1.1
   ATP + Pyruvate + H2CO3 → ADP + Phosphate + Oxaloacetate + H+  (cytosol)
   Genes: WP_070769244.1

2. (S)-malate:NAD+ oxidoreductase (rxn00248_c0), EC 1.1.1.299, 1.1.1.37
   NAD + L-Malate ⇌ NADH + Oxaloacetate + H+  (cytosol)
   Genes: WP_070769065.1

3. acetyl-CoA:oxaloacetate C-acetyltransferase (thioester-hydrolysing) (rxn00256_c0), EC 2.3.3.1, 2.3.3.16, 2.3.3.3
   H2O + Acetyl-CoA + Oxaloacetate → CoA + H+ + Citrate  (cytosol)
   Genes: WP_083319237.1

4. citrate hydro-lyase (cis-aconitate-forming) (rxn00974_c0), EC 4.2.1.3, 4.2.1.4
   Citrate ⇌ H2O + cis-Aconitate  (cytosol)
   Genes: WP_210400063.1

5. isocitrate hydro-lyase (cis-aconitate-forming) (rxn01388_c0), EC 4.2.1.3
   Isocitrate ⇌ cis-Aconitate + H2O  (cytosol)
   Genes: WP_210400063.1

6. succinyl-CoA:enzyme N6-(dihydrolipoyl)lysine S-succinyltransferase (rxn01872_c0), EC 2.3.1.61
   Succinyl-CoA + Dihydrolipoamide ⇌ CoA + S-Succinyldihydrolipoamide  (cytosol)
   Genes: WP_070769405.1

7. 3-Carboxy-1-hydroxypropyl-ThPP:lipoamde (rxn02376_c0), EC 1.2.4.2
   3-Carboxy-1-hydroxypropyl-ThPP + Lipoamide ⇌ S-Succinyldihydrolipoamide + TPP  (cytosol)
   Genes: WP_070769405.1

8. 2-Oxoglutarate:Thiamin diphosphate 2-oxidoreductase(decarboxylating (rxn00441_c0), EC 1.2.4.2
   2-Oxoglutarate + TPP + H+ → CO2 + 3-Carboxy-1-hydroxypropyl-ThPP  (cytosol)
   Genes: WP_070769405.1

9. (S)-malate hydro-lyase (fumarate-forming) (rxn00799_c0), EC 4.2.1.2
   L-Malate ⇌ H2O + Fumarate  (cytosol)
   Genes: WP_070767928.1

10. Isocitrate:NADP+ oxidoreductase (decarboxylating) (rxn01387_c0), EC 1.1.1.42
   Isocitrate + NADP ⇌ NADPH + H+ + Oxalosuccinate  (cytosol)
   Genes: WP_070769218.1

11. oxalosuccinate carboxy-lyase (2-oxoglutarate-forming) (rxn00199_c0), EC 1.1.1.42, 4.1.1.-
   Oxalosuccinate + H+ → CO2 + 2-Oxoglutarate  (cytosol)
   Genes: WP_070769218.1

Genes: WP_070769218.1, WP_070769405.1, WP_070769244.1, WP_070769065.1, WP_070767928.1, WP_210400063.1, WP_083319237.1